D-Glutamine and D-glutamate metabolism in Shewanella baltica
Subsystem of Shewanella_baltica_S5_bc05__testmultiplegenomes_RAST_fbamodel_SEED_model (TheMEMOLab/SalmonMicrobialGenomeAtlas_SMGA), a genome-scale metabolic model of Shewanella baltica. It holds 3 reactions and 3 genes.
The model file names no subsystems; reactions are grouped by the subsystem or pathway that their identifiers have in BiGG, VMH, KEGG or MetaCyc, so a group may be only a fragment of its pathway.

1. UDP-N-acetylmuramate:L-alanine ligase (ADP-forming) (rxn02286_c0), EC 6.3.2.8
   ATP + L-Alanine + UDP-MurNAc => ADP + Phosphate + H+ + UDP-N-acetylmuramoyl-L-alanine  (cytosol_0)
   Genes: Shewanella_baltica_S5_bc05__testmultiplegenomes.RAST.CDS.4209

2. UDP-N-acetylmuramoyl-L-alanine:D-glutamate ligase(ADP-forming) (rxn02008_c0), EC 6.3.2.9
   ATP + D-Glutamate + UDP-N-acetylmuramoyl-L-alanine => ADP + Phosphate + H+ + UDP-N-acetylmuramoyl-L-alanyl-D-glutamate  (cytosol_0)
   Genes: Shewanella_baltica_S5_bc05__testmultiplegenomes.RAST.CDS.4212

3. glutamate racemase (rxn00193_c0), EC 5.1.1.3
   L-Glutamate <=> D-Glutamate  (cytosol_0)
   Genes: Shewanella_baltica_S5_bc05__testmultiplegenomes.RAST.CDS.188